# Pentose phosphate pathway - Escherichia coli SMS-3-5 (environmental)
KEGG pathway ecm00030
Organism: Escherichia coli SMS-3-5 (environmental) (Prokaryotes > Bacteria > Enterobacteria > Escherichia)
Derived from the reference map by orthology, which does not show that the pathway is active here.
Class: Metabolism > Carbohydrate metabolism

The pentose phosphate pathway is a process of glucose turnover that produces NADPH as reducing equivalents and pentoses as essential parts of nucleotides. There are two different phases in the pathway. One is irreversible oxidative phase in which glucose-6P is converted to ribulose-5P by oxidative decarboxylation, and NADPH is generated. The other is reversible non-oxidative phase in which phosphorylated sugars are interconverted to generate xylulose-5P, ribulose-5P, and ribose-5P. Phosphoribosyl pyrophosphate (PRPP) formed from ribose-5P is an activated compound used in the biosynthesis of histidine and purine/pyrimidine nucleotides. This pathway map also shows the Entner-Doudoroff pathway where 6-P-gluconate is dehydrated and then cleaved into pyruvate and glyceraldehyde-3P.

Pentose phosphate pathway (Pentose phosphate cycle) (module M00004, complete in this genome)
(1) beta-D-Glucose 6-phosphate => D-Glucono-1,5-lactone 6-phosphate. beta-D-Glucose 6-phosphate + NADP+ <=> D-Glucono-1,5-lactone 6-phosphate + NADPH + H+ (R02736, EC 1.1.1.363, 1.1.1.49). Catalysed by glucose-6-phosphate 1-dehydrogenase: zwf (EcSMS35_1335). Alternatively: beta-D-Glucose 6-phosphate + NAD+ <=> D-Glucono-1,5-lactone 6-phosphate + NADH + H+ (R10907, EC 1.1.1.363). Catalysed by glucose-6-phosphate 1-dehydrogenase: zwf.
(2) D-Glucono-1,5-lactone 6-phosphate => 6-Phospho-D-gluconate. D-Glucono-1,5-lactone 6-phosphate + H2O <=> 6-Phospho-D-gluconate (R02035, EC 3.1.1.31). Catalysed by 6-phosphogluconolactonase: pgl (EcSMS35_0790).
(3) 6-Phospho-D-gluconate => D-Ribulose 5-phosphate. 6-Phospho-D-gluconate + NADP+ <=> D-Ribulose 5-phosphate + CO2 + NADPH + H+ (R01528, EC 1.1.1.44). Catalysed by 6-phosphogluconate dehydrogenase: gnd (EcSMS35_1031). Alternatively: 6-Phospho-D-gluconate + NAD+ <=> D-Ribulose 5-phosphate + CO2 + NADH + H+ (R10221, EC 1.1.1.343). Catalysed by 6-phosphogluconate dehydrogenase: gnd.
(4) D-Ribulose 5-phosphate <=> D-Xylulose 5-phosphate (R01529, EC 5.1.3.1). Catalysed by ribulose-phosphate 3-epimerase: rpe (EcSMS35_3662).
(5) From the product of step 3: D-Ribulose 5-phosphate <=> D-Ribose 5-phosphate. D-Ribose 5-phosphate <=> D-Ribulose 5-phosphate (R01056, EC 5.3.1.6). Catalysed by ribose 5-phosphate isomerase A: rpiA (EcSMS35_3047); ribose 5-phosphate isomerase B: rpiB (EcSMS35_4556).
(6) D-Ribose 5-phosphate + D-Xylulose 5-phosphate <=> Sedoheptulose 7-phosphate + D-Glyceraldehyde 3-phosphate. Sedoheptulose 7-phosphate + D-Glyceraldehyde 3-phosphate <=> D-Ribose 5-phosphate + D-Xylulose 5-phosphate (R01641, EC 2.2.1.1). Catalysed by transketolase: tktA (EcSMS35_3077), tktB (EcSMS35_2611).
(7) Sedoheptulose 7-phosphate + D-Glyceraldehyde 3-phosphate <=> D-Erythrose 4-phosphate + D-Fructose 6-phosphate (R08575, EC 2.2.1.2). Catalysed by transaldolase: tal1 (EcSMS35_2610), tal2 (EcSMS35_0007).
(8) D-Erythrose 4-phosphate + D-Xylulose 5-phosphate <=> D-Fructose 6-phosphate + D-Glyceraldehyde 3-phosphate. D-Fructose 6-phosphate + D-Glyceraldehyde 3-phosphate <=> D-Erythrose 4-phosphate + D-Xylulose 5-phosphate (R01067, EC 2.2.1.1). Catalysed by transketolase: tktA, tktB.
(9) D-Fructose 6-phosphate <=> alpha-D-Glucose 6-phosphate. alpha-D-Glucose 6-phosphate <=> D-Fructose 6-phosphate (R13199, EC 5.3.1.9). Catalysed by glucose-6-phosphate isomerase: pgi (EcSMS35_4486).
(10) alpha-D-Glucose 6-phosphate <=> beta-D-Glucose 6-phosphate (R02739, EC 5.3.1.9). Catalysed by glucose-6-phosphate isomerase: pgi.

Entner-Doudoroff pathway, glucose-6P => glyceraldehyde-3P + pyruvate (module M00008, complete in this genome)
(1) beta-D-Glucose 6-phosphate => D-Glucono-1,5-lactone 6-phosphate. Reaction R02736 (zwf), as in step 1 of module M00004.
(2) D-Glucono-1,5-lactone 6-phosphate => 6-Phospho-D-gluconate. Reaction R02035 (pgl), as in step 2 of module M00004.
(3) 6-Phospho-D-gluconate => 2-Dehydro-3-deoxy-6-phospho-D-gluconate. 6-Phospho-D-gluconate <=> 2-Dehydro-3-deoxy-6-phospho-D-gluconate + H2O (R02036, EC 4.2.1.12). Catalysed by phosphogluconate dehydratase: edd (EcSMS35_1336).
(4) 2-Dehydro-3-deoxy-6-phospho-D-gluconate <=> D-Glyceraldehyde 3-phosphate + Pyruvate (R05605, EC 4.1.2.14). Catalysed by 2-dehydro-3-deoxyphosphogluconate aldolase / (4S)-4-hydroxy-2-oxoglutarate aldolase: eda (EcSMS35_1337).

Formaldehyde assimilation, ribulose monophosphate pathway (module M00345, partly present)
(1) D-Ribulose 5-phosphate + Formaldehyde <=> D-arabino-Hex-3-ulose 6-phosphate. Reaction R05338. No gene is listed for this step.
(2) D-arabino-Hex-3-ulose 6-phosphate <=> D-Fructose 6-phosphate. Reaction R05339. No gene is listed for this step.
(3) D-Fructose 6-phosphate => D-Fructose 1,6-bisphosphate. ATP + D-Fructose 6-phosphate <=> ADP + D-Fructose 1,6-bisphosphate (R00756, EC 2.7.1.11). Catalysed by 6-phosphofructokinase 1: pfkA (EcSMS35_4356); 6-phosphofructokinase 2: pfkB (EcSMS35_1468).
(4) D-Fructose 1,6-bisphosphate <=> D-Glyceraldehyde 3-phosphate. D-Fructose 1,6-bisphosphate <=> Glycerone phosphate + D-Glyceraldehyde 3-phosphate (R01068, EC 4.1.2.13). Catalysed by fructose-bisphosphate aldolase, class II: fbaA (EcSMS35_3062), EcSMS35_3993, EcSMS35_3994; fructose-bisphosphate aldolase, class I: fbaB (EcSMS35_0967).

Further reactions
* D-Ribose 5-phosphate <=> 5-Phospho-alpha-D-ribose 1-diphosphate. ATP + D-Ribose 5-phosphate <=> AMP + 5-Phospho-alpha-D-ribose 1-diphosphate (R01049, EC 2.7.6.1). Catalysed by ribose-phosphate pyrophosphokinase: prs (EcSMS35_1935).
* 2-Dehydro-3-deoxy-D-gluconate => 2-Dehydro-3-deoxy-6-phospho-D-gluconate. ATP + 2-Dehydro-3-deoxy-D-gluconate <=> ADP + 2-Dehydro-3-deoxy-6-phospho-D-gluconate (R01541, EC 2.7.1.45). Catalysed by 2-dehydro-3-deoxygluconokinase: kdgK (EcSMS35_3831).
* D-Fructose 1,6-bisphosphate => D-Fructose 6-phosphate. D-Fructose 1,6-bisphosphate + H2O <=> D-Fructose 6-phosphate + Orthophosphate (R00762, EC 3.1.3.11). Catalysed by fructose-1,6-bisphosphatase II: glpX1 (EcSMS35_4365), glpX2 (EcSMS35_3072); fructose-1,6-bisphosphatase I: fbp (EcSMS35_4709).
* alpha-D-Glucose 6-phosphate <=> beta-D-Fructose 6-phosphate (R02740, EC 5.3.1.9). Catalysed by glucose-6-phosphate isomerase: pgi.
* D-Gluconic acid => 6-Phospho-D-gluconate. ATP + D-Gluconic acid <=> ADP + 6-Phospho-D-gluconate (R01737, EC 2.7.1.12). Catalysed by gluconokinase: gntK (EcSMS35_3720), idnK (EcSMS35_4749).
* D-Gluconic acid <=> 2-Keto-D-gluconic acid. D-Gluconic acid + NADP+ <=> 2-Keto-D-gluconic acid + NADPH + H+ (R01739, EC 1.1.1.215). Catalysed by glyoxylate/hydroxypyruvate/2-ketogluconate reductase: tkrA (EcSMS35_3874).
* D-Ribose <=> D-Ribose 5-phosphate. ATP + D-Ribose <=> ADP + D-Ribose 5-phosphate (R01051, EC 2.7.1.15). Catalysed by ribokinase: rbsK (EcSMS35_4120).
* alpha-D-Ribose 1-phosphate <=> D-Ribose 5-phosphate (R01057, EC 5.4.2.2, 5.4.2.7). Catalysed by phosphoglucomutase: pgm (EcSMS35_0710); phosphopentomutase: deoB (EcSMS35_4932), EcSMS35_3656.
* 2-Deoxy-D-ribose 1-phosphate <=> 2-Deoxy-D-ribose 5-phosphate (R02749, EC 5.4.2.7). Catalysed by phosphopentomutase: deoB, EcSMS35_3656.
* 2-Deoxy-D-ribose 5-phosphate <=> D-Glyceraldehyde 3-phosphate. 2-Deoxy-D-ribose 5-phosphate <=> D-Glyceraldehyde 3-phosphate + Acetaldehyde (R01066, EC 4.1.2.4). Catalysed by deoxyribose-phosphate aldolase: deoC (EcSMS35_4930).
* Deoxyribose <=> 2-Deoxy-D-ribose 5-phosphate. 2-Deoxy-D-ribose 5-phosphate + ADP <=> Deoxyribose + ATP (R02750, EC 2.7.1.15). Catalysed by ribokinase: rbsK.
* D-Glucose => D-Glucono-1,5-lactone. D-Glucose + Ubiquinone <=> D-Glucono-1,5-lactone + Ubiquinol (R06620, EC 1.1.5.2). Catalysed by quinoprotein glucose dehydrogenase: gcd (EcSMS35_0134).
* D-Ribose 1,5-bisphosphate => 5-Phospho-alpha-D-ribose 1-diphosphate. D-Ribose 1,5-bisphosphate + ATP <=> 5-Phospho-alpha-D-ribose 1-diphosphate + ADP (R06836, EC 2.7.4.23). Catalysed by ribose 1,5-bisphosphokinase: phnN (EcSMS35_4560).

Modules complete in this genome
* Glucuronate degradation, glucuronate => pyruvate + glyceraldehyde-3P (M00061)
* Pentose phosphate pathway (Pentose phosphate cycle) (M00004)
* PRPP biosynthesis, ribose-5P => PRPP (M00005)
* Pentose phosphate pathway, oxidative phase, glucose-6P => ribulose-5P (M00006)
* Pentose phosphate pathway, non-oxidative phase, fructose-6P => ribose-5P (M00007)
* Entner-Doudoroff pathway, glucose-6P => glyceraldehyde-3P + pyruvate (M00008)
* Galacturonate degradation, bacteria, galacturonate => pyruvate + glyceraldehyde-3P (M00631)
